AGORA2 Streptococcus agalactiae MRI Z1 204: Xenobiotics metabolism
Organism: Streptococcus agalactiae MRI Z1 204
27 reactions and 22 genes.

1. alcophosphamide:NAD+ oxidoreductase
   Aldophosphamide + proton + Nicotinamide adenine dinucleotide - reduced ⇌ Alcophosphamide + Nicotinamide adenine dinucleotide  (cytosol)
   Genes: SAG0117_RS0103100 or SAG0117_RS0103105 or QOR44_RS07990 [WP_001200719.1]

2. 2-carboxybenzaldehyde dehydrogenase
   Water + Nicotinamide adenine dinucleotide + o-Formylbenzoic acid ⇌ 2 proton + Nicotinamide adenine dinucleotide - reduced + Phthalate  (cytosol)
   Genes: SAG0117_RS0103610 or WP_000542452.1

3. Cyanohydrin benzaldehyde-lyase
   Cyanohydrin ⇌ hydrogen cyanide + Ketone  (cytosol)
   Genes: WP_000934330.1

4. cis-3-Chloro-2-propene-1-ol:NAD+ oxidoreductase
   cis-3-Chloro-2-propene-1-ol + Nicotinamide adenine dinucleotide ⇌ cis-3-Chloroallyl aldehyde + proton + Nicotinamide adenine dinucleotide - reduced  (cytosol)
   Genes: SAG0117_RS0103105 or SAG0117_RS0103100 or QOR44_RS07990 [WP_001200719.1]

5. Cyromazine hydrolase
   Cyclopropylmelamine + Water + proton ⇌ N-Cyclopropylammeline + Ammonium  (cytosol)
   Genes: SAG0117_RS0110020

6. N-Cyclopropylammeline Hydrolase
   N-Cyclopropylammeline + Water + proton ⇌ N-Cyclopropylammelide + Ammonium  (cytosol)
   Genes: SAG0117_RS0110020

7. N-Cyclopropylammelide Hydrolase
   N-Cyclopropylammelide + Water + proton ⇌ Cyanuric acid + Cyclopropylamine  (cytosol)
   Genes: SAG0117_RS0110020

8. Dichloromethane chloride-lyase (chloride-hydrolysing)
   Dichloromethane + Water ⇌ 2 Hydrochloric Acid + formaldehyde  (cytosol)
   Genes: WP_000149079.1 or SAG0117_RS0103405

9. formaldehyde:NAD+ oxidoreductase (mycothiol-formylating)
   formaldehyde + Mycothiol + Nicotinamide adenine dinucleotide ⇌ proton + Nicotinamide adenine dinucleotide - reduced + S-Formylmycothiol  (cytosol)
   Genes: SAG0117_RS0103610 or WP_000542452.1

10. 5-deoxy-5-fluorocytidine aminohydrolase
   5-Deoxy-5-fluorocytidine + Water + proton ⇌ 5-Deoxy-5-fluorouridine + Ammonium  (cytosol)
   Genes: SAG0117_RS0106190

11. N-Formimino-L-aspartate hydroxylase
   N-Formimino-L-aspartate ⇌ Water + Imidazolone acetate  (cytosol)
   Genes: SAG0117_RS0109560

12. 5-fluorouridine monophosphate:diphosphate phospho-alpha-D-ribosyl-transferase
   5-Fluorouracil + proton + 5-Phospho-alpha-D-ribose 1-diphosphate ⇌ 5-Fluorouridine monophosphate + Diphosphate  (cytosol)
   Genes: SAG0117_RS0102960 or WP_000220683.1

13. 2-Hydroxy-cyclohexan-1-one amidohydrolase
   epsilon-Caprolactam + Water ⇌ 6-Aminohexanoate  (cytosol)
   Genes: SAG0117_RS0109560

14. Trichloroethanol:NAD+ Oxidoreductase, EC 1.1.1.1
   Chloral Hydrate + proton + Nicotinamide adenine dinucleotide - reduced → Trichloroethanol + Water + Nicotinamide adenine dinucleotide  (cytosol)
   Genes: QOR44_RS07990 [WP_001200719.1] or SAG0117_RS0103100 or SAG0117_RS0103105

15. 4-Hydroxymethylsalicylaldehyde: NAD+ Oxidoreductase
   2-Hydroxy-4-hydroxymethyl-benzaldehyde + Water + Nicotinamide adenine dinucleotide ⇌ 4-Hydroxymethylsalicylate + 2 proton + Nicotinamide adenine dinucleotide - reduced  (cytosol)
   Genes: SAG0117_RS0103610 or WP_000542452.1

16. 1-Hydroxy-2-naphthaldehyde: NAD+ Oxidoreductase
   1-Hydroxy-2-naphthaldehyde + Water + Nicotinamide adenine dinucleotide ⇌ 1-Hydroxy-2-naphthoate + 2 proton + Nicotinamide adenine dinucleotide - reduced  (cytosol)
   Genes: WP_000542452.1 or SAG0117_RS0103610

17. 4-hydroxy-5-phenyltetrahydro-1,3-oxazin-2-one:NAD+ oxidoreductase
   4-Hydroxy-5-phenyltetrahydro-1,3-oxazin-2-one + Nicotinamide adenine dinucleotide ⇌ 5-Phenyl-1,3-oxazinane-2,4-dione + proton + Nicotinamide adenine dinucleotide - reduced  (cytosol)
   Genes: QOR44_RS07990 [WP_001200719.1] or SAG0117_RS0103100 or SAG0117_RS0103105

18. ATP:5-methyldeoxycytidine-5-phosphate phosphotransferase
   ATP + Deoxy-5-methylcytidylate ⇌ 5-Methyldeoxycytidine diphosphate + ADP  (cytosol)
   Genes: pyrH [WP_000433491.1]

19. 3-Methylsalicylaldehyde: NAD+ Oxidoreductase
   Water + 2-Hydroxy-3-methylbenzaldehyde + Nicotinamide adenine dinucleotide ⇌ 3-Methylsalicylate + 2 proton + Nicotinamide adenine dinucleotide - reduced  (cytosol)
   Genes: WP_000542452.1 or SAG0117_RS0103610

20. 1-Naphthaldehyde: NAD+ Oxidoreductase
   1-Naphthaldehyde + Water + Nicotinamide adenine dinucleotide ⇌ alpha-Naphthoic acid + 2 proton + Nicotinamide adenine dinucleotide - reduced  (cytosol)
   Genes: SAG0117_RS0103610 or WP_000542452.1

21. 2-Naphthaldehyde: NAD+ Oxidoreductase
   2-Naphthaldehyde + Water + Nicotinamide adenine dinucleotide ⇌ beta-Naphthoic acid + 2 proton + Nicotinamide adenine dinucleotide - reduced  (cytosol)
   Genes: SAG0117_RS0103610 or WP_000542452.1

22. 2-phenyl-1,3-propanediol monocarbamate:NAD+ oxidoreductase
   2-Phenyl-1,3-propanediol monocarbamate + Nicotinamide adenine dinucleotide ⇌ 3-Carbamoyl-2-phenylpropionaldehyde + proton + Nicotinamide adenine dinucleotide - reduced  (cytosol)
   Genes: QOR44_RS07990 [WP_001200719.1] or SAG0117_RS0103100 or SAG0117_RS0103105

23. ATP:streptomycin 6-phosphotransferase
   ATP + Streptomycin ⇌ ADP + Streptomycin 6-phosphate  (cytosol)
   Genes: WP_000909526.1 or SAG0117_RS0101010

24. Triacetolactone lactonohydrolase
   Water + Triacetate lactone ⇌ Triacetate  (cytosol)
   Genes: SAG0117_RS0103035

25. trans-3-Chloro-2-propene-1-ol:NAD+ oxidoreductase
   Nicotinamide adenine dinucleotide + trans-3-Chloro-2-propene-1-ol ⇌ proton + Nicotinamide adenine dinucleotide - reduced + trans-3-Chloroallyl aldehyde  (cytosol)
   Genes: SAG0117_RS0103100 or SAG0117_RS0103105 or QOR44_RS07990 [WP_001200719.1]

26. 6-thioinosine 5-monophosphate:NAD+ oxidoreductase
   6-Thioinosine 5-monophosphate + Water + Nicotinamide adenine dinucleotide ⇌ 6-Thioxanthine 5-monophosphate + proton + Nicotinamide adenine dinucleotide - reduced  (cytosol)
   Genes: guaB [WP_000073440.1]

27. ATP:viomycin O-phosphotransferase
   ATP + Viomycin ⇌ ADP + proton + O-Phosphoviomycin  (cytosol)
   Genes: WP_000833762.1 or WP_000177410.1 or WP_000744288.1 or SAG0117_RS0109070

Genes: SAG0117_RS0103100, SAG0117_RS0103105, QOR44_RS07990, SAG0117_RS0103610, WP_000542452.1, WP_000934330.1, SAG0117_RS0110020, WP_000149079.1, SAG0117_RS0103405, SAG0117_RS0106190, SAG0117_RS0109560, SAG0117_RS0102960, WP_000220683.1, pyrH, WP_000909526.1, SAG0117_RS0101010, SAG0117_RS0103035, guaB, WP_000833762.1, WP_000177410.1, WP_000744288.1, SAG0117_RS0109070